Fluorobenzoate degradation in Escherichia coli DEC5B
Subsystem of AGORA2 Escherichia coli DEC5B, a genome-scale metabolic model of Escherichia coli DEC5B, version 2.01. It holds 3 reactions and 1 gene.

reaction | equation | compartment | EC | gene rule | PMID
3FCHDCOR: 3-fluorocyclohexadiene-cis,cis-1,2-diol-1-carboxylate:NAD+oxidoreductase (decarboxylating) | 3-Fluorocyclohexadiene-cis,cis-1,2-diol-1-carboxylate + NAD+ => 3-Fluorocatechol + CO2 + NADH | cytosol | - | WP_000347633.1 | -
4FCHDCOR: 4-fluorocyclohexadiene-cis,cis-1,2-diol-1-carboxylate:NAD+oxidoreductase (decarboxylating) | 4-Fluorocyclohexadiene-cis,cis-1,2-diol-1-carboxylate + NAD+ <=> 4-Fluorocatechol + CO2 + NADH | cytosol | - | WP_000347633.1 | -
5FCHDCOR: 5-Fluorocyclohexadiene-cis,cis-1,2-diol-1-carboxylate:NAD+oxidoreductase (decarboxylating) | 5-Fluorocyclohexadiene-cis,cis-1,2-diol-1-carboxylate + NAD+ <=> 4-Fluorocatechol + CO2 + NADH | cytosol | - | WP_000347633.1 | -